Nitrogen metabolism in an organism or community that the file does not name
Subsystem of SRR9220673.asm1 (Gibbons-Lab/2021_microbiome_course_data), a genome-scale metabolic model of an organism or community that the file does not name. It holds 18 reactions and 15 genes.
The model file names no subsystems; reactions are grouped by the subsystem or pathway that their identifiers have in BiGG, VMH, KEGG or MetaCyc, so a group may be only a fragment of its pathway.

- Agmatine + H2O => N-Carbamoylputrescine + Ammonium in the cytosol. Agmatine deaminase (EC 3.5.3.12), encoded by k141_2_8.
- N-Carbamoylputrescine + 2 H2O + H+ => Bicarbonate + Ammonium + Putrescine in the cytosol. N-carbamoylputrescine amidohydrolase, encoded by k141_2_7.
- ATP + Bicarbonate + Urea <=> ADP + Allophanate + H+ + Phosphate in the cytosol. Urea carboxylase (EC 6.3.4.6), encoded by k141_321_3 or k141_85_19.
- Allophanate + H2O + 3 H+ => 2 CO2 + 2 Ammonium in the cytosol. Allophanate hydrolase (EC 3.5.1.54), encoded by k141_321_3 or k141_85_19 or k141_85_20 or (k141_85_19 and k141_85_20).
- Allantoin + H2O => Allantoate + H+ in the cytosol. Allantoinase (EC 3.5.2.5), encoded by k141_133_15 or k141_153_25.
- Allantoate + H2O + 2 H+ => CO2 + Ammonium + S-ureidoglycine in the cytosol. Allantoate amidinohydrolase, no gene assigned.
- H2O + S-ureidoglycine => Ammonium + (-)-Ureidoglycolate in the cytosol. Ureidoglycine aminohydrolase, encoded by k141_153_13.
- H2O + 2 H+ + (-)-Ureidoglycolate => CO2 + Glyoxylate + 2 Ammonium in the cytosol. Ureidoglycolate hydrolase (EC 3.5.1.116, 3.5.3.19), no gene assigned.
- ATP + CO2 + Ammonium <=> ADP + Carbamoyl phosphate + 2 H+ in the cytosol. Carbamate kinase (EC 2.7.2.2), encoded by k141_142_1.
- H+ + Nicotinamide adenine dinucleotide - reduced + 2 Nitric oxide => H2O + Nitrous oxide + Nicotinamide adenine dinucleotide in the cytosol. NADH:flavorubredoxin oxidoreductase (EC 1.7.1.14), encoded by k141_216_8.
- H+ + Nitrous oxide + Nicotinamide adenine dinucleotide - reduced => H2O + Nitrogen + Nicotinamide adenine dinucleotide in the cytosol. Nitrous oxide reductase (nadh) (EC 1.7.99.6), encoded by k141_21_5.
- Nitrate [periplasm] + Ubiquinol-8 [cytosol] => H2O [periplasm] + Nitrite [periplasm] + Ubiquinone-8 [cytosol]. Nitrate reductase (Ubiquinol-8), no gene assigned.
- 2 H+ [periplasm] + Nitrite [periplasm] + 3 Ubiquinol-8 [cytosol] => 2 H2O [periplasm] + Ammonium [periplasm] + 3 Ubiquinone-8 [cytosol]. Nitrite Reductase (Ubiquinole-8, periplasm), no gene assigned.
- Nicotinamide adenine dinucleotide - reduced + 2 Nitric oxide + 2 O2 => H+ + Nicotinamide adenine dinucleotide + 2 Nitrate in the cytosol. Nitric oxide dioxygenase (EC 1.14.12.17), encoded by k141_419_17.
- H+ + Nicotinamide adenine dinucleotide - reduced + Nitrate => H2O + Nicotinamide adenine dinucleotide + Nitrite in the cytosol. Nitrate reductase (NADH) (EC 1.7.1.1, 1.7.1.2), encoded by k141_160_20 or k141_419_17.
- Nicotinamide adenine dinucleotide phosphate - reduced + 2 Nitric oxide + 2 O2 => H+ + Nicotinamide adenine dinucleotide phosphate + 2 Nitrate in the cytosol. Nitric oxide dioxygenase (EC 1.14.12.17), encoded by k141_419_17.
- L-Glutamate + H2O + Nicotinamide adenine dinucleotide <=> 2-Oxoglutarate + 2 H+ + Nicotinamide adenine dinucleotide - reduced + Ammonia in the cytosol. Glutamate dehydrogenase (NAD) (EC 1.4.1.2, 1.4.1.3, 1.4.1.4), encoded by k141_72_11.
- 2-Oxoglutarate + 2 Reduced ferredoxin + L-Glutamine + 2 H+ => 2 Oxidized ferredoxin + 2 L-Glutamate in the cytosol. L-glutamate ferredoxin oxidoreductase (EC 1.4.7.1), encoded by k141_321_17.